# Nonribosomal peptide structures - Chromobacterium sp. Rain0013
KEGG pathway chru01054
Organism: Chromobacterium sp. Rain0013 (Prokaryotes > Bacteria > Betaproteobacteria > Chromobacterium)
Projected from a reference pathway through KEGG orthologs, so not all of it need apply to this organism.
Only part of this genome's gene assignments is listed here.
Class: Metabolism > Metabolism of terpenoids and polyketides

## Genes
- DXT74_21805: pristinamycin I synthase 3 and 4 [K16118]
